Cofactor and Prosthetic Group Metabolism in an organism or community that the file does not name
Subsystem of lane121s003995_shovill (franciscozorrilla/soil_auxo), a genome-scale metabolic model of an organism or community that the file does not name. It holds 3 reactions and 4 genes.
The model file names no subsystems; reactions are grouped by the subsystem or pathway that their identifiers have in BiGG, VMH, KEGG or MetaCyc, so a group may be only a fragment of its pathway.

- H2O + Thiamin => 4-Amino-5-hydroxymethyl-2-methylpyrimidine + 4-Methyl-5-(2-hydroxyethyl)-thiazole + H+ in the cytosol. Aminopyrimidine aminohydrolase, no gene assigned.
- ATP + Dephospho-CoA => ADP + Coenzyme A + H+ in the cytosol. Dephospho-CoA kinase, no gene assigned.
- Hydrogen peroxide + Reduced thioredoxin => 2 H2O + Oxidized thioredoxin in the cytosol. Hydrogen peroxide reductase (thioredoxin) (EC 1.11.1.15, 1.11.1.16), encoded by contig00001_265 or contig00003_128 or (contig00001_265 and contig00014_6) or (contig00001_265 and contig00021_36).